Taurine and hypotaurine metabolism in Sulfobacillus acidophilus (strain TPY)
Subsystem of Path2Models BMID000000140510, a genome-scale metabolic model of Sulfobacillus acidophilus (strain TPY). It holds 5 reactions and 11 genes.
The model assigns no subsystems; reactions are grouped by the KEGG pathway of their KEGG reaction, so a group may be only a fragment of its pathway. Arrows are two-way because the pipeline did not curate directions.

reaction | equation | compartment | EC | gene rule | PMID
MNXR621_i: L-Alanine:NAD+ oxidoreductase (deaminating) | H2O + L-alanine zwitterion + NAD(+) <=> H(+) + NADH(2-) + NH4(+) + pyruvate | intracellular | 1.4.1.1 | TPY_1590 or TPY_0212 or MetaCyc_GH78_1588_MONOMER or MetaCyc_GH78_2849_MONOMER | -
MNXR32818_i: L-glutamate:NAD+ oxidoreductase (deaminating) | H2O + NAD(+) + L-glutamate <=> H(+) + NADH(2-) + NH4(+) + 2-oxoglutarate | intracellular | 1.4.1.2, 1.4.1.3, 1.4.1.4 | TPY_3504 or TPY_1319 or TPY_3029 or TPY_3431 or MetaCyc_GH78_3266_MONOMER or MetaCyc_GH78_3502_MONOMER | -
MNXR59275_i: (5-L-glutamyl)-peptide:taurine 5-glutamyltransferase | taurine + (5-L-Glutamyl)-peptide <=> a peptide + 5-Glutamyl-taurine | intracellular | 2.3.2.2 | TPY_3791 | -
MNXR390_i: ATP:acetate phosphotransferase | acetyl phosphate(2-) + ADP <=> acetate + ATP | intracellular | 2.7.2.1, 2.7.2.15 | - | -
MNXR4502_i: acetyl-CoA:phosphate acetyltransferase | CoA + acetyl phosphate(2-) <=> acetyl-CoA(4-) + phosphate | intracellular | 2.3.1.8 | - | -

Genes: TPY_1590, TPY_0212, MetaCyc_GH78_1588_MONOMER, MetaCyc_GH78_2849_MONOMER, TPY_3504, TPY_1319, TPY_3029, TPY_3431, MetaCyc_GH78_3266_MONOMER, MetaCyc_GH78_3502_MONOMER, TPY_3791